# Biosynthesis of amino acids - Latilactobacillus sakei subsp. sakei
KEGG pathway lsa01230
Organism: Latilactobacillus sakei subsp. sakei (Prokaryotes > Bacteria > Bacilli > Latilactobacillus)
The steps and any description are KEGG's general ones. This genome's genes are matched to them by orthology.
Class: Pathway map

Glycolysis, core module involving three-carbon compounds (module M00002, complete in this genome):
1) Glycerone phosphate <=> D-Glyceraldehyde 3-phosphate. D-Glyceraldehyde 3-phosphate <=> Glycerone phosphate (R01015, EC 5.3.1.1). Catalysed by triosephosphate isomerase (TIM): tpi (LCA_0606).
2) D-Glyceraldehyde 3-phosphate <=> 3-Phospho-D-glyceroyl phosphate. D-Glyceraldehyde 3-phosphate + Orthophosphate + NAD+ <=> 3-Phospho-D-glyceroyl phosphate + NADH + H+ (R01061, EC 1.2.1.12). Catalysed by glyceraldehyde 3-phosphate dehydrogenase (phosphorylating): gap (LCA_0604).
3) 3-Phospho-D-glyceroyl phosphate <=> 3-Phospho-D-glycerate. ATP + 3-Phospho-D-glycerate <=> ADP + 3-Phospho-D-glyceroyl phosphate (R01512, EC 2.7.2.3). Catalysed by phosphoglycerate kinase: pgk (LCA_0605).
4) 3-Phospho-D-glycerate <=> 2-Phospho-D-glycerate. 2-Phospho-D-glycerate <=> 3-Phospho-D-glycerate (R01518, EC 5.4.2.11). Catalysed by 2,3-bisphosphoglycerate-dependent phosphoglycerate mutase: gpm1 (LCA_0100), gpm3 (LCA_0206).
5) 2-Phospho-D-glycerate <=> Phosphoenolpyruvate. 2-Phospho-D-glycerate <=> Phosphoenolpyruvate + H2O (R00658, EC 4.2.1.11). Catalysed by enolase 1/2/3: eno (LCA_0607).
6) Phosphoenolpyruvate => Pyruvate. ATP + Pyruvate <=> ADP + Phosphoenolpyruvate (R00200, EC 2.7.1.40). Catalysed by pyruvate kinase: pyk (LCA_1032).

Formaldehyde assimilation, ribulose monophosphate pathway (module M00345, partly present):
1) D-Ribulose 5-phosphate + Formaldehyde <=> D-arabino-Hex-3-ulose 6-phosphate. Reaction R05338. No gene is listed for this step.
2) D-arabino-Hex-3-ulose 6-phosphate <=> D-Fructose 6-phosphate. Reaction R05339. No gene is listed for this step.
3) D-Fructose 6-phosphate <=> D-Fructose 1,6-bisphosphate. ATP + D-Fructose 6-phosphate <=> ADP + D-Fructose 1,6-bisphosphate (R00756, EC 2.7.1.11). Catalysed by 6-phosphofructokinase 1: pfk (LCA_1033).
4) D-Fructose 1,6-bisphosphate <=> D-Glyceraldehyde 3-phosphate. D-Fructose 1,6-bisphosphate <=> Glycerone phosphate + D-Glyceraldehyde 3-phosphate (R01068, EC 4.1.2.13). Catalysed by fructose-bisphosphate aldolase, class II: fba (LCA_1527).

Further reactions:
* Pyruvate => (S)-2-Acetolactate. (S)-2-Acetolactate + CO2 <=> 2 Pyruvate (R00226, EC 2.2.1.6). Catalysed by acetolactate synthase I/II/III large subunit: als (LCA_0982).
* 2-Oxobutanoate => (S)-2-Aceto-2-hydroxybutanoate. Pyruvate + 2-Oxobutanoate <=> (S)-2-Aceto-2-hydroxybutanoate + CO2 (R08648, EC 2.2.1.6). Catalysed by acetolactate synthase I/II/III large subunit: als.
* N-Succinyl-LL-2,6-diaminoheptanedioate => LL-2,6-Diaminoheptanedioate. N-Succinyl-LL-2,6-diaminoheptanedioate + H2O <=> Succinate + LL-2,6-Diaminoheptanedioate (R02734, EC 3.5.1.18). Catalysed by succinyl-diaminopimelate desuccinylase: dapE (LCA_0220_c), LCA_1689.
* Phosphoenolpyruvate + D-Erythrose 4-phosphate => 2-Dehydro-3-deoxy-D-arabino-heptonate 7-phosphate. Phosphoenolpyruvate + D-Erythrose 4-phosphate + H2O <=> 2-Dehydro-3-deoxy-D-arabino-heptonate 7-phosphate + Orthophosphate (R01826, EC 2.5.1.54). Catalysed by 3-deoxy-7-phosphoheptulonate synthase: aroH (LCA_0893).
* 2-Dehydro-3-deoxy-D-arabino-heptonate 7-phosphate => 3-Dehydroquinate. 2-Dehydro-3-deoxy-D-arabino-heptonate 7-phosphate <=> 3-Dehydroquinate + Orthophosphate (R03083, EC 4.2.3.4). Catalysed by 3-dehydroquinate synthase: aroB (LCA_0894).
* 3-Dehydroquinate => 3-Dehydroshikimate. 3-Dehydroquinate <=> 3-Dehydroshikimate + H2O (R03084, EC 4.2.1.10). Catalysed by 3-dehydroquinate dehydratase I: aroD (LCA_0889).
* Shikimate => Shikimate 3-phosphate. ATP + Shikimate <=> ADP + Shikimate 3-phosphate (R02412, EC 2.7.1.71). Catalysed by shikimate kinase: aroK (LCA_0895).
* L-Threonine => 2-Oxobutanoate. L-Threonine <=> 2-Oxobutanoate + Ammonia (R00996, EC 4.3.1.19). Catalysed by threonine dehydratase: tdcB (LCA_0572).
* L-Methionine => S-Adenosyl-L-methionine. Orthophosphate + Diphosphate + S-Adenosyl-L-methionine <=> ATP + L-Methionine + H2O (R00177, EC 2.5.1.6). Catalysed by S-adenosylmethionine synthetase: metK (LCA_0468).
* S-Adenosyl-L-homocysteine => S-Ribosyl-L-homocysteine. S-Adenosyl-L-homocysteine + H2O <=> S-Ribosyl-L-homocysteine + Adenine (R00194, EC 3.2.2.9). Catalysed by adenosylhomocysteine nucleosidase: pfs (LCA_0776).
* N-(5-Phospho-D-ribosyl)anthranilate <=> 1-(2-Carboxyphenylamino)-1-deoxy-D-ribulose 5-phosphate (R03509, EC 5.3.1.24). Catalysed by phosphoribosylanthranilate isomerase: LCA_0255.
* Carbamoyl phosphate + L-Ornithine => L-Citrulline. Carbamoyl phosphate + L-Ornithine <=> Orthophosphate + L-Citrulline (R01398, EC 2.1.3.3). Catalysed by ornithine carbamoyltransferase: arcB (LCA_0371).
* D-Xylulose 5-phosphate <=> D-Ribulose 5-phosphate. D-Ribulose 5-phosphate <=> D-Xylulose 5-phosphate (R01529, EC 5.1.3.1). Catalysed by ribulose-phosphate 3-epimerase: rpe (LCA_0694).
* D-Ribulose 5-phosphate <=> D-Ribose 5-phosphate. D-Ribose 5-phosphate <=> D-Ribulose 5-phosphate (R01056, EC 5.3.1.6). Catalysed by ribose 5-phosphate isomerase A: rpiA (LCA_1685).
* (S)-1-Pyrroline-5-carboxylate => L-Proline. L-Proline + NADP+ <=> (S)-1-Pyrroline-5-carboxylate + NADPH + H+ (R01251, EC 1.5.1.2). Catalysed by pyrroline-5-carboxylate reductase: proC (LCA_1590).
* Chorismate <=> Prephenate (R01715, EC 5.4.99.5). Catalysed by chorismate mutase: LCA_1662.
* D-Ribose 5-phosphate => 5-Phospho-alpha-D-ribose 1-diphosphate. ATP + D-Ribose 5-phosphate <=> AMP + 5-Phospho-alpha-D-ribose 1-diphosphate (R01049, EC 2.7.6.1). Catalysed by ribose-phosphate pyrophosphokinase: prs (LCA_1646).
* L-Aspartate => L-Alanine. L-Aspartate <=> L-Alanine + CO2 (R00397, EC 4.1.1.12). Catalysed by aspartate 4-decarboxylase: aspD (LCA_0306).
* L-Aspartate => L-Asparagine. ATP + L-Aspartate + L-Glutamine + H2O <=> AMP + Diphosphate + L-Asparagine + L-Glutamate (R00578, EC 6.3.5.4). Catalysed by asparagine synthase (glutamine-hydrolysing): asnB (LCA_0636).
* L-Glutamate => L-Glutamine. ATP + L-Glutamate + Ammonia <=> ADP + Orthophosphate + L-Glutamine (R00253, EC 6.3.1.2). Catalysed by glutamine synthetase: glnA (LCA_1321).
* Glycine <=> L-Serine. 5,10-Methylenetetrahydrofolate + Glycine + H2O <=> Tetrahydrofolate + L-Serine (R00945, EC 2.1.2.1). Catalysed by glycine hydroxymethyltransferase: glyA (LCA_1134).
* L-Serine => Pyruvate. L-Serine <=> Pyruvate + Ammonia (R00220, EC 4.3.1.17, 4.3.1.19). Catalysed by L-serine dehydratase: sdhB (LCA_0316), sdhA (LCA_0317); threonine dehydratase: tdcB.
* (S)-1-Pyrroline-5-carboxylate => L-Proline. L-Proline + NAD+ <=> (S)-1-Pyrroline-5-carboxylate + NADH + H+ (R01248, EC 1.5.1.2). Catalysed by pyrroline-5-carboxylate reductase: proC.

Modules complete in this genome:
* Glycolysis, core module involving three-carbon compounds (M00002)
* PRPP biosynthesis, ribose-5P => PRPP (M00005)
